Draft network from reut st: Lipopolysaccharide Biosynthesis
Organism: Ralstonia pseudosolanacearum GMI1000
18 reactions and 14 genes.
The model file names no subsystems; reactions are grouped by the subsystem or pathway that their identifiers have in BiGG, VMH, KEGG or MetaCyc, so a group may be only a fragment of its pathway.

1. UDP-N-acetylglucosamine acyltransferase (UAGAAT), EC 2.3.1.129
   3R 3 Hydroxytetradecanoyl acyl carrier protein + UDP N acetyl D glucosamine <=> acyl carrier protein + UDP 3 O 3 hydroxytetradecanoyl Nacetylglucosamine  (cytosol)
   Genes: RSc1416

2. UDP-3-Oacetylglucosamine deacetylase (UHGADA), EC 3.5.1.-
   H2O + UDP 3 O 3 hydroxytetradecanoyl Nacetylglucosamine => UDP 3 O 3 hydroxytetradecanoyl Dglucosamine + Acetate  (cytosol)
   Genes: RSc2837

3. UDP-3-O-(3-hydroxymyristoyl)glu cosamine acyltransferase (U23GAAT), EC 2.3.1.-
   UDP 3 O 3 hydroxytetradecanoyl Dglucosamine + 3R 3 Hydroxytetradecanoyl acyl carrier protein => H + acyl carrier protein + UDP 2 3 bis 3 hydroxytetradecanoyl glucosamine  (cytosol)
   Genes: RSc1414

4. UDP-sugar hydrolase (USHD), EC 3.6.1.-
   UDP 2 3 bis 3 hydroxytetradecanoyl glucosamine + H2O => 2 3 Bis 3 hydroxytetradecanoyl beta Dglucosaminyl 1 phosphate + UMP + 2 H  (cytosol)
   Genes: NOGPR

5. Lipid A disaccaride synthase (LPADSS), EC 2.4.1.182
   H + 2 3 Bis 3 hydroxytetradecanoyl beta Dglucosaminyl 1 phosphate + UDP 2 3 bis 3 hydroxytetradecanoyl glucosamine => UDP + 2 3 2' 3' Tetrakis 3 hydroxytetradecanoyl D glucosaminyl 1 6 beta D glucosamine 1 phosphate  (cytosol)
   Genes: RSc1417

6. Tetraacyldisaccharide 4'kinase (TDSK), EC 2.7.1.130
   2 3 2' 3' Tetrakis 3 hydroxytetradecanoyl D glucosaminyl 1 6 beta D glucosamine 1 phosphate + ATP => 2_3_2'3'_Tetrakis_3_hydroxytetradecanoyl__D_glucosaminyl_1_6_beta_D_glucosamine 1_4'_bisphosphate + 2 H + ADP  (cytosol)
   Genes: RSc2530

7. 3-deoxy-D-manno-octulosonic acid transferase (MOAT), EC 2.4.99.-
   CMP 3 deoxy D manno octulosonate + 2_3_2'3'_Tetrakis_3_hydroxytetradecanoyl__D_glucosaminyl_1_6_beta_D_glucosamine 1_4'_bisphosphate => 3 Deoxy D manno octulosonyl lipid IV A + CMP + H  (cytosol)
   Genes: RSc0693

8. 3-deoxy-D-manno-octulosonic acid transferase (MOAT2), EC 2.4.99.-
   CMP 3 deoxy D manno octulosonate + 3 Deoxy D manno octulosonyl lipid IV A => H + CMP + Di_3_deoxy_D_manno_octulosonyl__lipid IV_A  (cytosol)
   Genes: RSc0693

9. Endotoxin Synthesis (lauroyl transferase) (EDTXS1), EC 2.3.1.-
   Dodecanoyl acyl carrier protein + Di_3_deoxy_D_manno_octulosonyl__lipid IV_A => acyl carrier protein + Lauroyl_KDO2_lipid IV_A  (cytosol)
   Genes: (RSc0135) or (RSc0136) or (no_ortholog)

10. Endotoxin Synthesis (myristoyl transferase) (EDTXS2), EC 2.3.1.-
   Lauroyl_KDO2_lipid IV_A + Myristoyl acyl carrier protein => acyl carrier protein + Di_3_deoxy_D_manno_octulosonyl__lipid A  (cytosol)
   Genes: NOGPR

11. 2-dehydro-3-deoxyphosphooctonate aldolase (3-deoxy -D-manno-octulosonic -acid 8-phosphate synthase) (KDOPS), EC 2.5.1.55
   Phosphoenolpyruvate + D Arabinose 5 phosphate + H2O => H + Phosphate + 3 Deoxy D manno octulosonate 8 phosphate  (cytosol)
   Genes: RSc1127

12. 3-deoxy-manno-octulosonate-8-phosphatase (KDOPP), EC 3.1.3.45
   3 Deoxy D manno octulosonate 8 phosphate + H2O => Phosphate + 3 Deoxy D manno octulosonate  (cytosol)
   Genes: NOGPR

13. 3-deoxy-manno-octulosonate cytidylyltransferase (KDOCT2), EC 2.7.7.38
   3 Deoxy D manno octulosonate + CTP => H + CMP 3 deoxy D manno octulosonate + Diphosphate  (cytosol)
   Genes: RSc2532

14. sedoheptulose 7-phosphate isomerase (S7PIr), EC 5.-.-.-
   Sedoheptulose 7_phosphate => D_Glycero_D_manno_heptose 7_phosphate  (cytosol)
   Genes: NOGPR

15. D-glycero-D-manno-heptose 7-phosphate kinase (GMHEPK), EC 2.7.-.-
   ATP + D_Glycero_D_manno_heptose 7_phosphate => ADP + H + D_Glycero_D_manno_heptose 1_7_bisphosphate  (cytosol)
   Genes: RSc0914

16. D-glycero-D-manno-heptose 1,7-bisphosphate phosphatase (GMHEPPA), EC 3.1.1.-
   D_Glycero_D_manno_heptose 1_7_bisphosphate + H2O => D_Glycero_D_manno_heptose 1_phosphate + Phosphate  (cytosol)
   Genes: NOGPR

17. D-glycero-D-manno-hepose 1-phosphate adenyltransferase (GMHEPAT), EC 2.7.-.-
   D_Glycero_D_manno_heptose 1_phosphate + ATP => ADP D glycero D manno heptose + Diphosphate  (cytosol)
   Genes: RSc0914

18. ADP-D-glycero-D-manno-heptose epimerase (AGMHE), EC 5.1.3.20
   ADP D glycero D manno heptose => ADP L glycero D manno heptose  (cytosol)
   Genes: RSc0915

Genes: RSc0135, RSc0136, no_ortholog, NOGPR, RSc2532, RSc0693, RSc2530, RSc1416, RSc0914, RSc1127, RSc2837, RSc0915, RSc1414, RSc1417